Gut microbiome atlas model msp_0273: Pyruvate metabolism
Organism: [Clostridium] sp. CAG:510 (metagenomic species pangenome msp_0273)
11 reactions.
The model file names no subsystems; reactions are grouped by the subsystem or pathway that their identifiers have in BiGG, VMH, KEGG or MetaCyc, so a group may be only a fragment of its pathway.

- NAD + L-Malate <=> NADH + CO2 + Pyruvate in the cytosol. (S)-Malate:NADP+ oxidoreductase(oxaloacetate-decarboxylating) (EC 1.1.1.38, 1.1.1.39, 1.1.1.40, 4.1.1.3), no gene assigned.
- H2O + ATP + Pyruvate => Phosphate + AMP + Phosphoenolpyruvate + H+ in the cytosol. ATP:pyruvate,water phosphotransferase (EC 2.7.9.2), no gene assigned.
- PPi + AMP + Phosphoenolpyruvate => ATP + Phosphate + Pyruvate + H+ in the cytosol. ATP:pyruvate,orthophosphate phosphotransferase (EC 2.7.9.1), no gene assigned.
- CoA + Pyruvate => Acetyl-CoA + Formate in the cytosol. Acetyl-CoA:formate C-acetyltransferase (EC 2.3.1.54), no gene assigned.
- NADP + L-Malate <=> NADPH + CO2 + Pyruvate in the cytosol. (S)-Malate:NADP+ oxidoreductase(oxaloacetate-decarboxylating) (EC 1.1.1.38, 1.1.1.39, 1.1.1.40, 4.1.1.3), no gene assigned.
- NADH + Pyruvate + H+ => NAD + D-Lactate in the cytosol. (R)-Lactate:NAD+ oxidoreductase (EC 1.1.1.28), no gene assigned.
- Phosphoenolpyruvate + NDP => Pyruvate + NTP in the cytosol. NTP:pyruvate O2-phosphotransferase (EC 2.7.1.40), no gene assigned.
- Oxaloacetate + H+ => CO2 + Pyruvate in the cytosol. Oxaloacetate carboxy-lyase (EC 4.1.1.3), no gene assigned.
- H2O + Acetylphosphate => Phosphate + Acetate + 2 H+ in the cytosol. Acetyl phosphate phosphohydrolase (EC 3.6.1.7), no gene assigned.
- H2O + (R)-S-Lactoylglutathione => GSH + H+ + D-Lactate in the cytosol. S-(2-Hydroxyacyl)glutathione hydrolase (EC 3.1.2.6), no gene assigned.
- NADH + H+ + 2-Oxopropanal => NAD + D-Lactaldehyde in the cytosol. (R)-Lactaldehyde:NAD+ oxidoreductase (EC 1.1.1.78, 1.1.1.79, 1.1.1.21), no gene assigned.